EMBL GEMs Eubacterium sulci ATCC 35585: Purine and Pyrimidine Biosynthesis
Organism: Eubacterium sulci ATCC 35585
19 reactions and 17 genes.
The model file names no subsystems; reactions are grouped by the subsystem or pathway that their identifiers have in BiGG, VMH, KEGG or MetaCyc, so a group may be only a fragment of its pathway.

1. Adenylosuccinate synthase, EC 6.3.4.4
   L-Aspartate + GTP + IMP -> N6-(1,2-Dicarboxyethyl)-AMP + GDP + 2 H+ + Phosphate  (cytosol)
   Genes: WP_034813291.1

2. Adenylsuccinate lyase, EC 4.3.2.2
   N6-(1,2-Dicarboxyethyl)-AMP <-> AMP + Fumarate  (cytosol)
   Genes: WP_034813096.1

3. Adenylosuccinate lyase, EC 4.3.2.2
   (S)-2-[5-Amino-1-(5-phospho-D-ribosyl)imidazole-4-carboxamido]succinate <-> 5-Amino-1-(5-Phospho-D-ribosyl)imidazole-4-carboxamide + Fumarate  (cytosol)
   Genes: WP_034813096.1

4. Phosphoribosylaminoimidazolecarboxamide formyltransferase, EC 2.1.2.3
   10-Formyltetrahydrofolate + 5-Amino-1-(5-Phospho-D-ribosyl)imidazole-4-carboxamide <-> 5-Formamido-1-(5-phospho-D-ribosyl)imidazole-4-carboxamide + 5,6,7,8-Tetrahydrofolate  (cytosol)
   Genes: WP_034811661.1

5. IMP cyclohydrolase, EC 3.5.4.10
   H2O + IMP <-> 5-Formamido-1-(5-phospho-D-ribosyl)imidazole-4-carboxamide  (cytosol)
   Genes: WP_034811661.1

6. Phosphoribosylglycinamide formyltransferase, EC 2.1.2.2
   10-Formyltetrahydrofolate + N1-(5-Phospho-D-ribosyl)glycinamide <-> N2-Formyl-N1-(5-phospho-D-ribosyl)glycinamide + H+ + 5,6,7,8-Tetrahydrofolate  (cytosol)
   Genes: WP_034811663.1

7. Phosphoribosylformylglycinamidine synthase, EC 6.3.5.3
   ATP + N2-Formyl-N1-(5-phospho-D-ribosyl)glycinamide + L-Glutamine + H2O -> ADP + 2-(Formamido)-N1-(5-phospho-D-ribosyl)acetamidine + L-Glutamate + H+ + Phosphate  (cytosol)
   Genes: WP_034811659.1

8. Phosphoribosylaminoimidazole synthase, EC 6.3.3.1
   ATP + 2-(Formamido)-N1-(5-phospho-D-ribosyl)acetamidine -> ADP + 5-amino-1-(5-phospho-D-ribosyl)imidazole + 2 H+ + Phosphate  (cytosol)
   Genes: WP_034811664.1

9. Aspartate carbamoyltransferase, EC 2.1.3.2
   L-Aspartate + Carbamoyl phosphate -> N-Carbamoyl-L-aspartate + H+ + Phosphate  (cytosol)

10. Dihydroorotase, EC 3.5.2.3
   (S)-Dihydroorotate + H2O <-> N-Carbamoyl-L-aspartate + H+  (cytosol)
   Genes: WP_034813489.1

11. Dihydoorotic acid dehydrogenase  irreversible, EC 1.3.99.11
   (S)-Dihydroorotate + O2 -> Hydrogen peroxide + Orotate  (cytosol)
   Genes: WP_034813492.1 and WP_034813494.1

12. Orotate phosphoribosyltransferase, EC 2.4.2.10
   Orotidine 5'-phosphate + Diphosphate <-> Orotate + 5-Phospho-alpha-D-ribose 1-diphosphate  (cytosol)
   Genes: WP_081741697.1

13. Glutamine phosphoribosyldiphosphate amidotransferase, EC 2.4.2.14
   L-Glutamine + H2O + 5-Phospho-alpha-D-ribose 1-diphosphate -> L-Glutamate + Diphosphate + 5-Phospho-beta-D-ribosylamine  (cytosol)
   Genes: WP_034811665.1

14. Phosphoribosylglycinamide synthase, EC 6.3.4.13
   ATP + Glycine + 5-Phospho-beta-D-ribosylamine <-> ADP + N1-(5-Phospho-D-ribosyl)glycinamide + H+ + Phosphate  (cytosol)
   Genes: WP_034811660.1

15. IMP dehydrogenase, EC 1.1.1.205
   H2O + IMP + NAD+ -> H+ + NADH + Xanthosine 5'-phosphate  (cytosol)
   Genes: WP_034812221.1

16. GMP synthase, EC 6.3.5.2
   ATP + L-Glutamine + H2O + Xanthosine 5'-phosphate -> AMP + L-Glutamate + GMP + 2 H+ + Diphosphate  (cytosol)
   Genes: WP_034812222.1

17. Guanylate kinase  GMPdATP, EC 2.7.4.8
   DATP + GMP <-> DADP + GDP  (cytosol)
   Genes: WP_034812270.1

18. Orotidine-5'-phosphate decarboxylase, EC 4.1.1.23
   H+ + Orotidine 5'-phosphate -> CO2 + UMP  (cytosol)
   Genes: WP_034813496.1

19. Phosphoribosylaminoimidazolesuccinocarboxamide synthase, EC 6.3.2.6
   5-amino-1-(5-phospho-D-ribosyl)imidazole-4-carboxylate + L-Aspartate + ATP -> (S)-2-[5-Amino-1-(5-phospho-D-ribosyl)imidazole-4-carboxamido]succinate + ADP + H+ + Phosphate  (cytosol)
   Genes: WP_034813531.1